Metabolic pathways - Enterococcus avium (part 3 of 6)
KEGG pathway eav01100
Organism: Enterococcus avium (Prokaryotes > Bacteria > Bacilli > Enterococcus)
Derived from the reference map by orthology, which does not show that the pathway is active here.

## Cobalamin biosynthesis, cobyrinate a,c-diamide => cobalamin (module M00122, partly present)
(2) Adenosyl cobyrinate a,c diamide <=> Adenosyl cobyrinate hexaamide. Adenosyl cobyrinate a,c diamide + 4 L-Glutamine + 4 ATP + 4 H2O <=> Adenosyl cobyrinate hexaamide + 4 L-Glutamate + 4 Orthophosphate + 4 ADP (R05225, EC 6.3.5.10). Catalysed by adenosylcobyric acid synthase: EH197_14025.
(3) Adenosyl cobyrinate hexaamide <=> Adenosyl cobinamide. ATP + Adenosyl cobyrinate hexaamide + (R)-1-Aminopropan-2-ol <=> ADP + Orthophosphate + Adenosyl cobinamide (R07302, EC 6.3.1.10). Catalysed by adenosylcobinamide-phosphate synthase: cobD (EH197_13945).
(4) Adenosyl cobinamide <=> Adenosyl cobinamide phosphate. Adenosyl cobinamide + ATP <=> Adenosyl cobinamide phosphate + ADP (R05221, EC 2.7.1.156). Catalysed by adenosylcobinamide kinase / adenosylcobinamide-phosphate guanylyltransferase: EH197_14050. Alternatively: Adenosyl cobinamide + GTP <=> Adenosyl cobinamide phosphate + GDP (R06558, EC 2.7.1.156). Catalysed by adenosylcobinamide kinase / adenosylcobinamide-phosphate guanylyltransferase: EH197_14050.
  Alternative to steps 3-4: Adenosyl cobyrinate hexaamide <=> Adenosyl cobinamide phosphate. Adenosyl cobyrinate hexaamide + D-1-Aminopropan-2-ol O-phosphate + ATP <=> Adenosyl cobinamide phosphate + ADP + Orthophosphate (R06529, EC 6.3.1.10). Catalysed by adenosylcobinamide-phosphate synthase: cobD.
(5) Adenosyl cobinamide phosphate <=> Adenosine-GDP-cobinamide. Adenosyl cobinamide phosphate + GTP <=> Adenosine-GDP-cobinamide + Diphosphate (R05222, EC 2.7.7.62). Catalysed by adenosylcobinamide kinase / adenosylcobinamide-phosphate guanylyltransferase: EH197_14050.
(6) New starting compound: Dimethylbenzimidazole <=> N1-(5-Phospho-alpha-D-ribosyl)-5,6-dimethylbenzimidazole. Reaction R04148. No gene is listed for this step.
(7) N1-(5-Phospho-alpha-D-ribosyl)-5,6-dimethylbenzimidazole <=> alpha-Ribazole. N1-(5-Phospho-alpha-D-ribosyl)-5,6-dimethylbenzimidazole + H2O <=> alpha-Ribazole + Orthophosphate (R04594, EC 3.1.3.73). Catalysed by alpha-ribazole phosphatase: EH197_14060.
(8) Adenosine-GDP-cobinamide + alpha-Ribazole <=> Cobamide coenzyme. Cobamide coenzyme + GMP <=> Adenosine-GDP-cobinamide + alpha-Ribazole (R05223, EC 2.7.8.26). Catalysed by adenosylcobinamide-GDP ribazoletransferase: cobS (EH197_14055).

## Reductive citrate cycle (Arnon-Buchanan cycle) (module M00173, partly present)
(1) Acetyl-CoA <=> Pyruvate. Reaction R01196 (nifJ), as in the alternative to steps 1-3 of module M00307. Alternatively: Reaction R10866 (nifJ), as in the alternative to steps 1-3 of module M00307.
(2) Pyruvate <=> Phosphoenolpyruvate. ATP + Pyruvate + Orthophosphate <=> AMP + Phosphoenolpyruvate + Diphosphate (R00206, EC 2.7.9.1). Catalysed by pyruvate, orthophosphate dikinase: EH197_03870.
(3) Phosphoenolpyruvate <=> Oxaloacetate. Reaction R00345. No gene is listed for this step.
  Alternative to steps 2-3: Pyruvate <=> Oxaloacetate. ATP + Pyruvate + HCO3- <=> ADP + Orthophosphate + Oxaloacetate (R00344, EC 6.4.1.1). Catalysed by pyruvate carboxylase: EH197_15765.
(4) Oxaloacetate <=> (S)-Malate. Reaction R00342. No gene is listed for this step.
(5) (S)-Malate <=> Fumarate. (S)-Malate <=> Fumarate + H2O (R01082, EC 4.2.1.2). Catalysed by fumarate hydratase, class II: fumC (EH197_21815).
(6) Fumarate <=> Succinate. Reaction R02164 or R00402. No gene is listed for this step.
(7) Succinate <=> Succinyl-CoA. Reaction R00405. No gene is listed for this step.
(8) Succinyl-CoA <=> 2-Oxoglutarate. Reaction R01197. No gene is listed for this step.
(9) 2-Oxoglutarate <=> Isocitrate. Reaction R00267 (EH197_17185), as in step 3 of module M00010.
(10) Isocitrate <=> cis-Aconitate. Reaction R01900 (acnA), as in step 2 of module M00010.
(11) cis-Aconitate <=> Citrate. Reaction R01325 (acnA), as in step 2 of module M00010.
(12) Citrate <=> (3S)-Citryl-CoA. Reaction R01322. No gene is listed for this step.
(13) (3S)-Citryl-CoA <=> Oxaloacetate + Acetyl-CoA. Reaction R00354. No gene is listed for this step.

## Pimeloyl-ACP biosynthesis, BioC-BioH pathway, malonyl-ACP => pimeloyl-ACP (module M00572, partly present)
(1) Malonyl-[acyl-carrier protein] <=> Malonyl-[acp] methyl ester. Reaction R09543. No gene is listed for this step.
(2) Malonyl-[acp] methyl ester <=> 3-Ketoglutaryl-[acp] methyl ester. Malonyl-[acp] methyl ester + Malonyl-[acyl-carrier protein] <=> 3-Ketoglutaryl-[acp] methyl ester + CO2 + Acyl-carrier protein (R10115, EC 2.3.1.179). Catalysed by 3-oxoacyl-[acyl-carrier-protein] synthase II: fabF.
(3) 3-Ketoglutaryl-[acp] methyl ester <=> 3-Hydroxyglutaryl-[acp] methyl ester. 3-Ketoglutaryl-[acp] methyl ester + NADPH + H+ <=> 3-Hydroxyglutaryl-[acp] methyl ester + NADP+ (R10116, EC 1.1.1.100). Catalysed by 3-oxoacyl-[acyl-carrier protein] reductase: EH197_00955, EH197_01350, EH197_10785, fabG.
(4) 3-Hydroxyglutaryl-[acp] methyl ester <=> Enoylglutaryl-[acp] methyl ester. 3-Hydroxyglutaryl-[acp] methyl ester <=> Enoylglutaryl-[acp] methyl ester + H2O (R10117, EC 4.2.1.59). Catalysed by 3-hydroxyacyl-[acyl-carrier-protein] dehydratase: EH197_15020, fabZ.
(5) Enoylglutaryl-[acp] methyl ester <=> Glutaryl-[acp] methyl ester. Enoylglutaryl-[acp] methyl ester + NADPH + H+ <=> Glutaryl-[acp] methyl ester + NADP+ (R10118, EC 1.3.1.10). Catalysed by enoyl-[acyl-carrier protein] reductase I: fabI.
(6) Glutaryl-[acp] methyl ester <=> 3-Ketopimeloyl-[acp] methyl ester. Glutaryl-[acp] methyl ester + Malonyl-[acyl-carrier protein] <=> 3-Ketopimeloyl-[acp] methyl ester + CO2 + Acyl-carrier protein (R10119, EC 2.3.1.179). Catalysed by 3-oxoacyl-[acyl-carrier-protein] synthase II: fabF.
(7) 3-Ketopimeloyl-[acp] methyl ester <=> 3-Hydroxypimeloyl-[acp] methyl ester. 3-Ketopimeloyl-[acp] methyl ester + NADPH + H+ <=> 3-Hydroxypimeloyl-[acp] methyl ester + NADP+ (R10120, EC 1.1.1.100). Catalysed by 3-oxoacyl-[acyl-carrier protein] reductase: EH197_00955, EH197_01350, EH197_10785, fabG.
(8) 3-Hydroxypimeloyl-[acp] methyl ester <=> Enoylpimeloyl-[acp] methyl ester. 3-Hydroxypimeloyl-[acp] methyl ester <=> Enoylpimeloyl-[acp] methyl ester + H2O (R10121, EC 4.2.1.59). Catalysed by 3-hydroxyacyl-[acyl-carrier-protein] dehydratase: EH197_15020, fabZ.
(9) Enoylpimeloyl-[acp] methyl ester <=> Pimeloyl-[acyl-carrier protein] methyl ester. Enoylpimeloyl-[acp] methyl ester + NADPH + H+ <=> Pimeloyl-[acyl-carrier protein] methyl ester + NADP+ (R10122, EC 1.3.1.10). Catalysed by enoyl-[acyl-carrier protein] reductase I: fabI.
(10) Pimeloyl-[acyl-carrier protein] methyl ester <=> Pimeloyl-[acyl-carrier protein]. Reaction R09725. No gene is listed for this step.

## Cobalamin biosynthesis, aerobic, uroporphyrinogen III => precorrin 2 => cobyrinate a,c-diamide (module M00925, partly present)
(1) Uroporphyrinogen III <=> Precorrin 2. Reaction R03194 (cobA), as in step 1 of module M00924.
(2) Precorrin 2 <=> Precorrin 3A. S-Adenosyl-L-methionine + Precorrin 2 <=> S-Adenosyl-L-homocysteine + Precorrin 3A + H+ (R03948, EC 2.1.1.130). Catalysed by precorrin-2/cobalt-factor-2 C20-methyltransferase: EH197_14000.
(3) Precorrin 3A <=> Precorrin 3B. Reaction R05217. No gene is listed for this step.
(4) Precorrin 3B <=> Precorrin 4. S-Adenosyl-L-methionine + Precorrin 3B <=> S-Adenosyl-L-homocysteine + Precorrin 4 (R05180, EC 2.1.1.131). Catalysed by precorrin-3B C17-methyltransferase / cobalt-factor III methyltransferase: cobJ.
(5) Precorrin 4 <=> Precorrin 5. S-Adenosyl-L-methionine + Precorrin 4 <=> S-Adenosyl-L-homocysteine + Precorrin 5 (R05181, EC 2.1.1.133). Catalysed by precorrin-4/cobalt-precorrin-4 C11-methyltransferase: EH197_13970.
(6) Precorrin 5 <=> Precorrin 6X. Reaction R05219. No gene is listed for this step.
(7) Precorrin 6X <=> Precorrin 6Y. Precorrin 6Y + NADP+ <=> Precorrin 6X + NADPH + H+ (R05150, EC 1.3.1.54). Catalysed by precorrin-6A/cobalt-precorrin-6A reductase: cobK.
(8) Precorrin 6Y <=> Precorrin 8X. Reaction R05149. No gene is listed for this step.
(9) Precorrin 8X <=> Hydrogenobyrinate (R05177, EC 5.4.99.61). Catalysed by precorrin-8X/cobalt-precorrin-8 methylmutase: EH197_13950.
(10) Hydrogenobyrinate <=> Hydrogenobyrinate a,c diamide. Hydrogenobyrinate + 2 L-Glutamine + 2 ATP + 2 H2O <=> Hydrogenobyrinate a,c diamide + 2 Orthophosphate + 2 L-Glutamate + 2 ADP (R05224, EC 6.3.5.9). Catalysed by cobyrinic acid a,c-diamide synthase: EH197_13940.
(11) Hydrogenobyrinate a,c diamide <=> Cob(II)yrinate a,c diamide. Reaction R05227. No gene is listed for this step.

## Shikimate pathway, phosphoenolpyruvate + erythrose-4P => chorismate (module M00022, partly present)
(1) Phosphoenolpyruvate + D-Erythrose 4-phosphate <=> 2-Dehydro-3-deoxy-D-arabino-heptonate 7-phosphate. Phosphoenolpyruvate + D-Erythrose 4-phosphate + H2O <=> 2-Dehydro-3-deoxy-D-arabino-heptonate 7-phosphate + Orthophosphate (R01826, EC 2.5.1.54). Catalysed by 3-deoxy-7-phosphoheptulonate synthase: aroF (EH197_15445).
(2) 2-Dehydro-3-deoxy-D-arabino-heptonate 7-phosphate <=> 3-Dehydroquinate. 2-Dehydro-3-deoxy-D-arabino-heptonate 7-phosphate <=> 3-Dehydroquinate + Orthophosphate (R03083, EC 4.2.3.4). Catalysed by 3-dehydroquinate synthase: EH197_15450.
(3) 3-Dehydroquinate <=> 3-Dehydroshikimate. 3-Dehydroquinate <=> 3-Dehydroshikimate + H2O (R03084, EC 4.2.1.10). Catalysed by 3-dehydroquinate dehydratase I: EH197_11330, aroD (EH197_17040).
(4) 3-Dehydroshikimate <=> Shikimate. Reaction R02413. No gene is listed for this step.
(5) Shikimate <=> Shikimate 3-phosphate. ATP + Shikimate <=> ADP + Shikimate 3-phosphate (R02412, EC 2.7.1.71). Catalysed by shikimate kinase: EH197_15470.
(6) Shikimate 3-phosphate <=> 5-O-(1-Carboxyvinyl)-3-phosphoshikimate. Phosphoenolpyruvate + Shikimate 3-phosphate <=> Orthophosphate + 5-O-(1-Carboxyvinyl)-3-phosphoshikimate (R03460, EC 2.5.1.19). Catalysed by 3-phosphoshikimate 1-carboxyvinyltransferase: aroA (EH197_15465).
(7) 5-O-(1-Carboxyvinyl)-3-phosphoshikimate <=> Chorismate. 5-O-(1-Carboxyvinyl)-3-phosphoshikimate <=> Chorismate + Orthophosphate (R01714, EC 4.2.3.5). Catalysed by chorismate synthase: EH197_15455.

## De novo pyrimidine biosynthesis, glutamine (+ PRPP) => UMP (module M00051, partly present)
(1) L-Glutamine <=> Carbamoyl phosphate. 2 ATP + L-Glutamine + HCO3- + H2O <=> 2 ADP + Orthophosphate + L-Glutamate + Carbamoyl phosphate (R00575, EC 6.3.5.5). Catalysed by carbamoyl-phosphate synthase large subunit: EH197_15275; carbamoyl-phosphate synthase small subunit: EH197_15270.
(2) Carbamoyl phosphate <=> N-Carbamoyl-L-aspartate. Carbamoyl phosphate + L-Aspartate <=> Orthophosphate + N-Carbamoyl-L-aspartate (R01397, EC 2.1.3.2). Catalysed by aspartate carbamoyltransferase catalytic subunit: EH197_15260.
(3) N-Carbamoyl-L-aspartate <=> (S)-Dihydroorotate. (S)-Dihydroorotate + H2O <=> N-Carbamoyl-L-aspartate (R01993, EC 3.5.2.3). Catalysed by dihydroorotase: EH197_15265, EH197_21000.
(4) (S)-Dihydroorotate <=> Orotate. (S)-Dihydroorotate + NAD+ <=> Orotate + H+ + NADH (R01869, EC 1.3.1.14). Catalysed by dihydroorotate dehydrogenase electron transfer subunit: EH197_15280; dihydroorotate dehydrogenase (NAD+) catalytic subunit: EH197_15285.
(5) Orotate + 5-Phospho-alpha-D-ribose 1-diphosphate <=> Orotidine 5'-phosphate. Orotidine 5'-phosphate + Diphosphate <=> Orotate + 5-Phospho-alpha-D-ribose 1-diphosphate (R01870, EC 2.4.2.10). Catalysed by orotate phosphoribosyltransferase: EH197_15295.
(6) Orotidine 5'-phosphate <=> UMP. Orotidine 5'-phosphate <=> UMP + CO2 (R00965, EC 4.1.1.23). Catalysed by orotidine-5'-phosphate decarboxylase: EH197_15290.

## C5 isoprenoid biosynthesis, mevalonate pathway (module M00095, partly present)
(1) Acetyl-CoA <=> Acetoacetyl-CoA. Reaction R00238. No gene is listed for this step.
(2) Acetoacetyl-CoA + Acetyl-CoA <=> (S)-3-Hydroxy-3-methylglutaryl-CoA. (S)-3-Hydroxy-3-methylglutaryl-CoA + CoA <=> Acetyl-CoA + H2O + Acetoacetyl-CoA (R01978, EC 2.3.3.10). Catalysed by hydroxymethylglutaryl-CoA synthase: EH197_12210.
(3) (S)-3-Hydroxy-3-methylglutaryl-CoA <=> (R)-Mevalonate. Reaction R02082. No gene is listed for this step.
(4) (R)-Mevalonate <=> (R)-5-Phosphomevalonate. ATP + (R)-Mevalonate <=> ADP + (R)-5-Phosphomevalonate (R02245, EC 2.7.1.36). Catalysed by mevalonate kinase: mvk (EH197_08390).
(5) (R)-5-Phosphomevalonate <=> (R)-5-Diphosphomevalonate. ATP + (R)-5-Phosphomevalonate <=> ADP + (R)-5-Diphosphomevalonate (R03245, EC 2.7.4.2). Catalysed by phosphomevalonate kinase: EH197_08380.
(6) (R)-5-Diphosphomevalonate <=> Isopentenyl diphosphate. ATP + (R)-5-Diphosphomevalonate <=> ADP + Orthophosphate + Isopentenyl diphosphate + CO2 (R01121, EC 4.1.1.33). Catalysed by diphosphomevalonate decarboxylase: mvaD (EH197_08385).
(7) Isopentenyl diphosphate <=> Dimethylallyl diphosphate (R01123, EC 5.3.3.2). Catalysed by isopentenyl-diphosphate Delta-isomerase: EH197_08375.

## Semi-phosphorylative Entner-Doudoroff pathway, gluconate => glycerate-3P (module M00308, partly present)
(1) D-Gluconic acid <=> 2-Dehydro-3-deoxy-D-gluconate. Reaction R01538. No gene is listed for this step.
(2) 2-Dehydro-3-deoxy-D-gluconate <=> 2-Dehydro-3-deoxy-6-phospho-D-gluconate. ATP + 2-Dehydro-3-deoxy-D-gluconate <=> ADP + 2-Dehydro-3-deoxy-6-phospho-D-gluconate (R01541, EC 2.7.1.45). Catalysed by 2-dehydro-3-deoxygluconokinase: EH197_12600, EH197_17135.
(3) 2-Dehydro-3-deoxy-6-phospho-D-gluconate <=> D-Glyceraldehyde 3-phosphate + Pyruvate (R05605, EC 4.1.2.14). Catalysed by 2-dehydro-3-deoxyphosphogluconate aldolase / (4S)-4-hydroxy-2-oxoglutarate aldolase: eda (EH197_02320), eda (EH197_12605), eda (EH197_12820), eda (EH197_13465), eda (EH197_17120), EH197_22815.
(4) D-Glyceraldehyde 3-phosphate <=> 3-Phospho-D-glyceroyl phosphate. Reaction R01061 (gap), as in step 6 of module M00001.
(5) 3-Phospho-D-glyceroyl phosphate <=> 3-Phospho-D-glycerate. Reaction R01512 (pgk), as in step 7 of module M00001.

## Cysteine biosynthesis, methionine => cysteine (module M00609, partly present)
(1) L-Methionine <=> S-Adenosyl-L-methionine. Orthophosphate + Diphosphate + S-Adenosyl-L-methionine <=> ATP + L-Methionine + H2O (R00177, EC 2.5.1.6). Catalysed by S-adenosylmethionine synthetase: EH197_22090.
(2) S-Adenosyl-L-methionine <=> S-Adenosyl-L-homocysteine (R10404, EC 2.1.1.-). Catalysed by putative AdoMet-dependent methyltransferase: EH197_23065.
(3) S-Adenosyl-L-homocysteine <=> S-Ribosyl-L-homocysteine. S-Adenosyl-L-homocysteine + H2O <=> S-Ribosyl-L-homocysteine + Adenine (R00194, EC 3.2.2.9). Catalysed by adenosylhomocysteine nucleosidase: EH197_21930.
(4) S-Ribosyl-L-homocysteine <=> L-Homocysteine. S-Ribosyl-L-homocysteine <=> (S)-4,5-Dihydroxypentane-2,3-dione + L-Homocysteine (R01291, EC 4.4.1.21). Catalysed by S-ribosylhomocysteine lyase: EH197_23060.
(5) L-Homocysteine <=> L-Cystathionine. Reaction R10305. No gene is listed for this step.
(6) L-Cystathionine <=> L-Cysteine. Reaction R01001. No gene is listed for this step.

## GABA (gamma-Aminobutyrate) shunt (module M00027, partly present)
(1) L-Glutamate <=> 4-Aminobutanoate. L-Glutamate <=> 4-Aminobutanoate + CO2 (R00261, EC 4.1.1.15). Catalysed by glutamate decarboxylase: EH197_04065, EH197_09650, EH197_22695.
(2) 4-Aminobutanoate <=> Succinate semialdehyde. Reaction R01648 or R10178. No gene is listed for this step.
(3) Succinate semialdehyde <=> Succinate. Succinate semialdehyde + NAD+ + H2O <=> Succinate + NADH + H+ (R00713, EC 1.2.1.16). Catalysed by succinate-semialdehyde dehydrogenase / glutarate-semialdehyde dehydrogenase: EH197_21480. Alternatively: Succinate semialdehyde + NADP+ + H2O <=> Succinate + NADPH + H+ (R00714, EC 1.2.1.16, 1.2.1.79). Catalysed by succinate-semialdehyde dehydrogenase / glutarate-semialdehyde dehydrogenase: EH197_21480.

## Isoleucine biosynthesis, pyruvate => 2-oxobutanoate (module M00535, partly present)
(1) Pyruvate <=> (R)-2-Methylmalate. Reaction R07399. No gene is listed for this step.
(2) (R)-2-Methylmalate <=> 2-Methylmaleate. (R)-2-Methylmalate <=> 2-Methylmaleate + H2O (R03896, EC 4.2.1.35). Catalysed by 3-isopropylmalate/(R)-2-methylmalate dehydratase large subunit: leuC; 3-isopropylmalate/(R)-2-methylmalate dehydratase small subunit: leuD.
(3) 2-Methylmaleate <=> D-erythro-3-Methylmalate. 2-Methylmaleate + H2O <=> D-erythro-3-Methylmalate (R03898, EC 4.2.1.35). Catalysed by 3-isopropylmalate/(R)-2-methylmalate dehydratase large subunit: leuC; 3-isopropylmalate/(R)-2-methylmalate dehydratase small subunit: leuD.
(4) D-erythro-3-Methylmalate <=> 2-Oxobutanoate. 2-Oxobutanoate + CO2 + NADH + H+ <=> D-erythro-3-Methylmalate + NAD+ (R00994, EC 1.1.1.85). Catalysed by 3-isopropylmalate dehydrogenase: leuB.

## Serine biosynthesis, glycerate-3P => serine (module M00020, partly present)
(1) 3-Phospho-D-glycerate <=> 3-Phosphonooxypyruvate. 3-Phospho-D-glycerate + NAD+ <=> 3-Phosphonooxypyruvate + NADH + H+ (R01513, EC 1.1.1.95). Catalysed by D-3-phosphoglycerate dehydrogenase / 2-oxoglutarate reductase: EH197_00775, EH197_06025, EH197_07280, EH197_08235.
(2) 3-Phosphonooxypyruvate <=> O-Phospho-L-serine. O-Phospho-L-serine + 2-Oxoglutarate <=> 3-Phosphonooxypyruvate + L-Glutamate (R04173, EC 2.6.1.52). Catalysed by phosphoserine aminotransferase: serC (EH197_07275).
(3) O-Phospho-L-serine <=> L-Serine. Reaction R00582. No gene is listed for this step.

## Glutathione biosynthesis, glutamate => glutathione (module M00118, partly present)
(1) L-Glutamate <=> gamma-L-Glutamyl-L-cysteine. ATP + L-Glutamate + L-Cysteine <=> ADP + Orthophosphate + gamma-L-Glutamyl-L-cysteine (R00894, EC 6.3.2.2). Catalysed by glutamate---cysteine ligase: gshB (EH197_08085).
(2) gamma-L-Glutamyl-L-cysteine <=> Glutathione. ATP + gamma-L-Glutamyl-L-cysteine + Glycine <=> ADP + Orthophosphate + Glutathione (R00497, EC 6.3.2.3). Catalysed by glutamate---cysteine ligase / glutathione synthase: gshB.

## Assimilatory nitrate reduction, nitrate => ammonia (module M00531, partly present)
(1) Nitrate <=> Nitrite. Reaction R00791 or R00794 or R00796 or R00798. No gene is listed for this step.
(2) Nitrite <=> Ammonia. Ammonia + 3 NAD+ + 2 H2O <=> Nitrite + 3 NADH + 3 H+ (R00787, EC 1.7.1.4). Catalysed by nitrite reductase [NAD(P)H] small subunit: EH197_12725; nitrite reductase [NAD(P)H] large subunit: EH197_12720. Alternatively: Ammonia + 3 NADP+ + 2 H2O <=> Nitrite + 3 NADPH + 3 H+ (R00789, EC 1.7.1.4). Catalysed by nitrite reductase [NAD(P)H] small subunit: EH197_12725; nitrite reductase [NAD(P)H] large subunit: EH197_12720.

## Glycogen degradation, glycogen => glucose-6P (module M00855, partly present)
(1) Starch <=> D-Glucose 1-phosphate. Starch + Orthophosphate <=> Amylose + D-Glucose 1-phosphate (R02111, EC 2.4.1.1). Catalysed by glycogen phosphorylase: EH197_14440.
(2) D-Glucose 1-phosphate <=> D-Glucose 6-phosphate (R08639, EC 5.4.2.2). Catalysed by phosphoglucomutase: EH197_10840.

## Guanine ribonucleotide degradation, GMP => Urate (module M00959, partly present)
(1) GMP <=> Guanosine. GMP + H2O <=> Guanosine + Orthophosphate (R01227, EC 3.1.3.5). Catalysed by 5'-nucleotidase: EH197_09510.
(2) Guanosine <=> Guanine. Guanosine + Orthophosphate <=> Guanine + alpha-D-Ribose 1-phosphate (R02147, EC 2.4.2.1). Catalysed by purine-nucleoside phosphorylase: EH197_22825; purine-nucleoside phosphorylase: deoD (EH197_22820); purine/pyrimidine-nucleoside phosphorylase: EH197_05835.
(3) Guanine <=> Xanthine. Reaction R01676. No gene is listed for this step.
(4) Xanthine <=> Urate. Reaction R02103 or R02107. No gene is listed for this step.

## Further reactions
  Propenoyl-CoA <=> Propanoyl-CoA. Propanoyl-CoA + NADP+ <=> Propenoyl-CoA + NADPH + H+ (R00919, EC 1.3.1.-). Catalysed by acrylyl-CoA reductase (NADPH): EH197_12300.
  Succinyl-CoA <=> Succinate semialdehyde. Succinyl-CoA + NADPH + H+ <=> Succinate semialdehyde + NADP+ + CoA (R09280, EC 1.2.1.76). Catalysed by succinate-semialdehyde dehydrogenase: EH197_01765.
  Catechol <=> 2-Hydroxymuconate semialdehyde. Catechol + Oxygen <=> 2-Hydroxymuconate semialdehyde (R00816, EC 1.13.11.2). Catalysed by catechol 2,3-dioxygenase: EH197_19555, EH197_22985.
  2-Hydroxymuconate <=> gamma-Oxalocrotonate (R03966, EC 5.3.2.6). Catalysed by 4-oxalocrotonate tautomerase: EH197_09480, EH197_18505.
  Acetaldehyde <=> Acetyl-CoA. Acetaldehyde + CoA + NAD+ <=> Acetyl-CoA + NADH + H+ (R00228, EC 1.2.1.10). Catalysed by acetaldehyde dehydrogenase (acetylating): EH197_02970, EH197_15355; acetaldehyde dehydrogenase / alcohol dehydrogenase: EH197_08365.
  4-Methylcatechol <=> 2-Hydroxy-5-methyl-cis,cis-muconic semialdehyde. 4-Methylcatechol + Oxygen <=> 2-Hydroxy-5-methyl-cis,cis-muconic semialdehyde (R05295, EC 1.13.11.2). Catalysed by catechol 2,3-dioxygenase: EH197_19555, EH197_22985.
  2-Hydroxy-5-methyl-cis,cis-muconate <=> 2-Oxo-5-methyl-cis-muconate (R05389, EC 5.3.2.6). Catalysed by 4-oxalocrotonate tautomerase: EH197_09480, EH197_18505.
  Propanal <=> Propanoyl-CoA. Propanal + NAD+ + CoA <=> Propanoyl-CoA + NADH + H+ (R09097, EC 1.2.1.87). Catalysed by propionaldehyde dehydrogenase: EH197_11725.
  (R)-3-Hydroxybutanoyl-CoA <=> Crotonoyl-CoA. (R)-3-Hydroxybutanoyl-CoA <=> Crotonoyl-CoA + H2O (R03027, EC 4.2.1.55). Catalysed by 3-hydroxybutyryl-CoA dehydratase: EH197_16060.
  2-Oxoglutarate <=> L-Glutamate. L-Glutamate + NADP+ + H2O <=> 2-Oxoglutarate + Ammonia + NADPH + H+ (R00248, EC 1.4.1.13, 1.4.1.4). Catalysed by glutamate dehydrogenase (NADP+): EH197_17020; glutamate synthase (NADPH) large chain: EH197_19030; glutamate synthase (NADPH) small chain: gltA (EH197_15690), EH197_19025.
  D-Erythrose 4-phosphate + Glycerone phosphate <=> Sedoheptulose 1,7-bisphosphate. Sedoheptulose 1,7-bisphosphate <=> Glycerone phosphate + D-Erythrose 4-phosphate (R01829, EC 4.1.2.13). Catalysed by fructose-bisphosphate aldolase, class II: EH197_02665, EH197_05405, EH197_06300, EH197_12635, EH197_12680, EH197_13540, EH197_13730, EH197_19425, EH197_20190, EH197_20880, EH197_22625, EH197_22630; fructose-bisphosphate aldolase, class I: EH197_03450.
  Dihydropteroate <=> Dihydrofolate. ATP + Dihydropteroate + L-Glutamate <=> ADP + Orthophosphate + Dihydrofolate (R02237, EC 6.3.2.12, 6.3.2.17). Catalysed by dihydrofolate synthase / folylpolyglutamate synthase: EH197_10365.
  Dihydrofolate <=> Tetrahydrofolate. Tetrahydrofolate + NAD+ <=> Dihydrofolate + NADH + H+ (R00936, EC 1.5.1.3). Catalysed by dihydrofolate reductase: EH197_14270.
  Dihydrofolate <=> Tetrahydrofolate. Tetrahydrofolate + NADP+ <=> Dihydrofolate + NADPH + H+ (R00939, EC 1.5.1.3). Catalysed by dihydrofolate reductase: EH197_14270.
  5'-Methylthioadenosine <=> 5-Methylthio-D-ribose. 5'-Methylthioadenosine + H2O <=> Adenine + 5-Methylthio-D-ribose (R01401, EC 3.2.2.9). Catalysed by adenosylhomocysteine nucleosidase: EH197_21930.
  5-Methylthio-D-ribose <=> S-Methyl-5-thio-D-ribose 1-phosphate. ATP + 5-Methylthio-D-ribose <=> ADP + S-Methyl-5-thio-D-ribose 1-phosphate (R04143, EC 2.7.1.100). Catalysed by 5-methylthioribose kinase: EH197_00780, EH197_11770.
  S-Methyl-5-thio-D-ribose 1-phosphate <=> S-Methyl-5-thio-D-ribulose 1-phosphate (R04420, EC 5.3.1.23). Catalysed by methylthioribose-1-phosphate isomerase: EH197_00785.
  2-Hydroxy-3-keto-5-methylthiopentenyl-1-phosphate <=> 1,2-Dihydroxy-5-(methylthio)pent-1-en-3-one. 2-Hydroxy-3-keto-5-methylthiopentenyl-1-phosphate + H2O <=> 1,2-Dihydroxy-5-(methylthio)pent-1-en-3-one + Orthophosphate (R07394, EC 3.1.3.87). Catalysed by 2-hydroxy-3-keto-5-methylthiopentenyl-1-phosphate phosphatase: EH197_05475.
  5-Oxopentanoate <=> Glutarate. 5-Oxopentanoate + NAD+ + H2O <=> Glutarate + NADH + H+ (R02401, EC 1.2.1.20). Catalysed by succinate-semialdehyde dehydrogenase / glutarate-semialdehyde dehydrogenase: EH197_21480.
  Isochorismate <=> 2-Succinyl-5-enolpyruvyl-6-hydroxy-3-cyclohexene-1-carboxylate. Isochorismate + 2-Oxoglutarate <=> 2-Succinyl-5-enolpyruvyl-6-hydroxy-3-cyclohexene-1-carboxylate + CO2 (R08165, EC 2.2.1.9). Catalysed by 2-succinyl-5-enolpyruvyl-6-hydroxy-3-cyclohexene-1-carboxylate synthase: EH197_21130.
  L-Lysine <=> D-Lysine (R00460, EC 5.1.1.10). Catalysed by amino-acid racemase: EH197_09350.
  Hydroxypyruvate <=> D-Glycerate. D-Glycerate + NAD+ <=> Hydroxypyruvate + NADH + H+ (R01388, EC 1.1.1.29). Catalysed by glycerate dehydrogenase: EH197_11805.
  D-Glycerate <=> 2-Phospho-D-glycerate. D-Glycerate + ATP <=> 2-Phospho-D-glycerate + ADP (R08572, EC 2.7.1.165). Catalysed by glycerate 2-kinase: EH197_09040, EH197_11200.
  L-Glutamate <=> L-Glutamyl-tRNA(Glu). tRNA(Glu) + L-Glutamate + ATP <=> L-Glutamyl-tRNA(Glu) + Diphosphate + AMP (R05578, EC 6.1.1.24). Catalysed by nondiscriminating glutamyl-tRNA synthetase: EH197_01295, EH197_22690.
  Porphobilinogen <=> Hydroxymethylbilane. 4 Porphobilinogen + H2O <=> Hydroxymethylbilane + 4 Ammonia (R00084, EC 2.5.1.61). Catalysed by hydroxymethylbilane synthase: EH197_12740, EH197_14035.
  Hydroxymethylbilane <=> Uroporphyrinogen III. Hydroxymethylbilane <=> Uroporphyrinogen III + H2O (R03165, EC 4.2.1.75). Catalysed by uroporphyrinogen-III synthase: EH197_14040; uroporphyrinogen III methyltransferase / synthase: cobA.
  Coproporphyrinogen III <=> Protoporphyrinogen IX. Coproporphyrinogen III + 2 S-Adenosyl-L-methionine <=> Protoporphyrinogen IX + 2 CO2 + 2 L-Methionine + 2 5'-Deoxyadenosine (R06895, EC 1.3.98.3). Catalysed by oxygen-independent coproporphyrinogen III oxidase: EH197_14075.
  Protoporphyrinogen IX <=> Protoporphyrin. Protoporphyrinogen IX + 3 Quinone <=> Protoporphyrin + 3 Hydroquinone (R09489, EC 1.3.5.3). Catalysed by menaquinone-dependent protoporphyrinogen oxidase: EH197_06795.
  2-Phosphoglycolate <=> Glycolate. 2-Phosphoglycolate + H2O <=> Glycolate + Orthophosphate (R01334, EC 3.1.3.18). Catalysed by phosphoglycolate phosphatase: EH197_10195.
  Glycine <=> Ammonia. Glycine + Tetrahydrofolate + NAD+ <=> 5,10-Methylenetetrahydrofolate + Ammonia + CO2 + NADH + H+ (R01221, EC 1.4.1.27). Catalysed by dihydrolipoyl dehydrogenase: lpdA; glycine cleavage system H protein: EH197_19455.
  Uridine <=> alpha-D-Ribose 1-phosphate. Uridine + Orthophosphate <=> Uracil + alpha-D-Ribose 1-phosphate (R01876, EC 2.4.2.2). Catalysed by pyrimidine-nucleoside phosphorylase: EH197_22865; purine/pyrimidine-nucleoside phosphorylase: EH197_05835.
  D-Ribose 1,5-bisphosphate <=> D-Ribulose 1,5-bisphosphate (R10555, EC 5.3.1.29). Catalysed by ribose 1,5-bisphosphate isomerase: EH197_23085.
  D-Ribulose 1-phosphate <=> Glycerone phosphate. D-Ribulose 1-phosphate <=> Glycerone phosphate + Glycolaldehyde (R12696, EC 4.1.2.17). Catalysed by L-fuculose-phosphate aldolase: EH197_00790, EH197_02580, EH197_08230, EH197_13340.
  Adenylyl-[sulfur-carrier protein] <=> Thiocarboxy-[sulfur-carrier protein]. [Enzyme]-S-sulfanylcysteine + Adenylyl-[sulfur-carrier protein] + Reduced acceptor <=> AMP + Thiocarboxy-[sulfur-carrier protein] + [Enzyme]-cysteine + Acceptor (R07461, EC 2.8.1.4). Catalysed by tRNA uracil 4-sulfurtransferase: thiI (EH197_10350).
  4-Amino-5-hydroxymethyl-2-methylpyrimidine diphosphate + 2-(2-Carboxy-4-methylthiazol-5-yl)ethyl phosphate <=> Thiamin monophosphate. 4-Amino-5-hydroxymethyl-2-methylpyrimidine diphosphate + 2-(2-Carboxy-4-methylthiazol-5-yl)ethyl phosphate <=> Thiamin monophosphate + Diphosphate + CO2 (R10712, EC 2.5.1.3). Catalysed by thiamine-phosphate pyrophosphorylase: EH197_23520.
  1,4-Dihydroxy-2-naphthoate + all-trans-Polyprenyl diphosphate <=> Demethylmenaquinol. all-trans-Polyprenyl diphosphate + 1,4-Dihydroxy-2-naphthoate <=> Demethylmenaquinol + Diphosphate + CO2 (R10757, EC 2.5.1.74). Catalysed by 1,4-dihydroxy-2-naphthoate polyprenyltransferase: menA (EH197_07135), menA (EH197_07140), EH197_09620, EH197_14935.
  N-Acetyl-L-2-amino-6-oxopimelate <=> N6-Acetyl-LL-2,6-diaminoheptanedioate. N6-Acetyl-LL-2,6-diaminoheptanedioate + 2-Oxoglutarate <=> N-Acetyl-L-2-amino-6-oxopimelate + L-Glutamate (R04467, EC 2.6.1.-). Catalysed by aminotransferase: EH197_18200.
  Xylitol <=> D-Xylulose. Xylitol + NAD+ <=> D-Xylulose + NADH + H+ (R01896, EC 1.1.1.14). Catalysed by L-iditol 2-dehydrogenase: EH197_00755, EH197_00930, EH197_03485, EH197_05390, EH197_06020, EH197_06270, EH197_08265, EH197_09610, EH197_12350, EH197_12355, EH197_12665, EH197_13550, EH197_20185.
  D-Xylulose <=> D-Xylulose 5-phosphate. ATP + D-Xylulose <=> ADP + D-Xylulose 5-phosphate (R01639, EC 2.7.1.17). Catalysed by xylulokinase: xylB (EH197_03480), xylB (EH197_06325), xylB (EH197_06330), EH197_12670.
  4-Methylbenzyl alcohol <=> p-Tolualdehyde. 4-Methylbenzyl alcohol + NAD+ <=> p-Tolualdehyde + NADH + H+ (R05282, EC 1.1.1.90). Catalysed by aryl-alcohol dehydrogenase: EH197_01780.
  2-Methylbenzyl alcohol <=> 2-Methylbenzaldehyde. 2-Methylbenzyl alcohol + NAD+ <=> 2-Methylbenzaldehyde + NADH + H+ (R05348, EC 1.1.1.90). Catalysed by aryl-alcohol dehydrogenase: EH197_01780.
  3-Methylbenzyl alcohol <=> 3-Methylbenzaldehyde. 3-Methylbenzyl alcohol + NAD+ <=> 3-Methylbenzaldehyde + NADH + H+ (R05347, EC 1.1.1.90). Catalysed by aryl-alcohol dehydrogenase: EH197_01780.
  (GlcA)2 (GlcN)1 (GlcNAc)1 (S)3 <=> (GlcA)2 (GlcN)1 (GlcNAc)1 (S)2. G13036 + H2O <=> G13037 + Sulfate (R07814, EC 3.10.1.1). Catalysed by N-sulfoglucosamine sulfohydrolase: EH197_05945.
  3-Hydroxy-L-kynurenine <=> 3-Hydroxyanthranilate. 3-Hydroxy-L-kynurenine + H2O <=> 3-Hydroxyanthranilate + L-Alanine (R02668, EC 3.7.1.3). Catalysed by kynureninase: kynU (EH197_01950).
  Nicotinate D-ribonucleotide <=> Deamino-NAD+. ATP + Nicotinate D-ribonucleotide <=> Diphosphate + Deamino-NAD+ (R03005, EC 2.7.7.18). Catalysed by nicotinate-nucleotide adenylyltransferase: EH197_18555.
  Deamino-NAD+ <=> NAD+. ATP + Deamino-NAD+ + Ammonia <=> AMP + Diphosphate + NAD+ (R00189, EC 6.3.1.5). Catalysed by NAD+ synthase: EH197_19610.
  Oxaloacetate + Propanoyl-CoA <=> 2-Methylcitrate. 2-Methylcitrate + CoA <=> Propanoyl-CoA + Oxaloacetate + H2O (R00931, EC 2.3.3.5). Catalysed by 2-methylcitrate synthase: EH197_17175.
  (Z)-But-2-ene-1,2,3-tricarboxylate <=> (2S,3R)-3-Hydroxybutane-1,2,3-tricarboxylate. (2S,3R)-3-Hydroxybutane-1,2,3-tricarboxylate <=> (Z)-But-2-ene-1,2,3-tricarboxylate + H2O (R04425, EC 4.2.1.99). Catalysed by aconitate hydratase A / 2-methylisocitrate dehydratase: acnA.
  L-Leucine <=> 4-Methyl-2-oxopentanoate. L-Leucine + 2-Oxoglutarate <=> 4-Methyl-2-oxopentanoate + L-Glutamate (R01090, EC 2.6.1.42). Catalysed by branched-chain amino acid aminotransferase: EH197_15010.
  D-Fructose 6-phosphate <=> D-Mannose 6-phosphate. D-Mannose 6-phosphate <=> D-Fructose 6-phosphate (R00772, EC 5.3.1.8). Catalysed by mannose-6-phosphate isomerase: EH197_00340, EH197_02545, EH197_09430, manA (EH197_19545).
  2-C-Methyl-D-erythritol 4-phosphate <=> 4-(Cytidine 5'-diphospho)-2-C-methyl-D-erythritol. 2-C-Methyl-D-erythritol 4-phosphate + CTP <=> 4-(Cytidine 5'-diphospho)-2-C-methyl-D-erythritol + Diphosphate (R05633, EC 2.7.7.60). Catalysed by 2-C-methyl-D-erythritol 4-phosphate cytidylyltransferase: EH197_18855.
